One subsystem of Published model iVM679, a genome-scale metabolic model of an organism that the file does not name: 1 reaction.
The model file names no subsystems; reactions are grouped by the subsystem or pathway that their identifiers have in BiGG, VMH, KEGG or MetaCyc, so a group may be only a fragment of its pathway.

1. lactoylglutathione lyase, EC 4.4.1.5
   gthrd + mthgxl → lgt-S  (cytoplasm)

Subsystem: Methylglyoxal Metabolism